cyanide degradation in an organism or community that the file does not name
Subsystem of GCF_000154205.1_ASM15420v1_genomic (zimmmermann-kogadeeva-group/GEMsembler), a genome-scale metabolic model of an organism or community that the file does not name. It holds 3 reactions and 2 genes.

reaction | equation | compartment | EC | gene rule | PMID
Cysteine hydrogen-sulfide-lyase (adding HCN) | HCN + Cysteine <-> H+ + H2S + L-3-Cyanoalanine | cytosol | 4.4.1.9 | NZ_DS362240.1_8407_9372 or NZ_DS362248.1_426137_425211 | -
L-cysteine hydrogen-sulfide-lyase (adding HCN) | L-Cysteine + HCN -> H+ + H2S + L-3-Cyanoalanine | cytosol | 4.4.1.9 | NZ_DS362240.1_8407_9372 or NZ_DS362248.1_426137_425211 | -
Cysteine hydrogen-sulfide-lyase (adding HCN) | HCN + D-Cysteine -> H+ + H2S + L-3-Cyanoalanine | cytosol | 4.4.1.9 | NZ_DS362240.1_8407_9372 or NZ_DS362248.1_426137_425211 | -